pyruvate fermentation to butanoate in an organism or community that the file does not name
Subsystem of BH (cumbof/muODE), a genome-scale metabolic model of an organism or community that the file does not name. It holds 5 reactions and 14 genes.

- ATP + Butyrate <=> ADP + Butanoylphosphate in the cytosol. ATP:butanoate 1-phosphotransferase (EC 2.7.2.7, 2.7.2.1, 2.7.2.15, 2.7.2.14), encoded by CP136423_1_1611 or CP136423_1_1716 or CP136423_1_2329 or CP136423_1_2372 or CP136423_1_3119 or CP136423_1_325 or CP136423_1_372.
- Phosphate + Butyryl-CoA <=> CoA + Butanoylphosphate in the cytosol. butanoyl-CoA:phosphate butanoyltransferase (EC 2.3.1.19), encoded by CP136423_1_1622 or CP136423_1_1717 or CP136423_1_2328 or CP136423_1_321 or CP136423_1_373.
- H+ + ATP + Isobutyrate <=> ADP + 2-Methylpropionyl phosphate in the cytosol. ATP:branched-chain-fatty-acid 1-phosphotransferase (EC 2.7.2.7, 2.7.2.1, 2.7.2.15, 2.7.2.14), encoded by CP136423_1_1611 or CP136423_1_1716 or CP136423_1_2329 or CP136423_1_2372 or CP136423_1_3119 or CP136423_1_325 or CP136423_1_372.
- H+ + CO2 + Acetyl-CoA + 2 Reducedferredoxin <=> Pyruvate + CoA + 2 Oxidizedferredoxin in the cytosol. pyruvate ferredoxin oxidoreductase (EC 1.2.7.1), encoded by CP136423_1_370.
- 2 NADH + Crotonyl-CoA + 2 Oxidizedferredoxin => 2 NAD + Butyryl-CoA + 2 Reducedferredoxin in the cytosol. Butyryl-CoA dehydrogenase (Etf complex) (EC 1.3.1.109), encoded by CP136423_1_3157.